adenine salvage in an organism or community that the file does not name
Subsystem of MGYG000313469.gff (ParkinsonLab/ChickenGIT_modeling), a genome-scale metabolic model of an organism or community that the file does not name. It holds 7 reactions and 2 genes.

- PRPP + Adenine => H+ + AMP + PPi in the cytosol. AMP:diphosphate phospho-D-ribosyltransferase (EC 2.4.2.8), encoded by MGYG000313469_18_17772_18308.
- PRPP + HYXN => H+ + PPi + IMP in the cytosol. IMP:diphosphate phospho-D-ribosyltransferase (EC 2.4.2.8), encoded by MGYG000313469_18_17772_18308.
- PRPP + Guanine => H+ + PPi + GMP in the cytosol. GMP:diphosphate 5-phospho-alpha-D-ribosyltransferase (EC 2.4.2.22), encoded by MGYG000313469_18_17772_18308.
- PRPP + XAN => H+ + PPi + XMP in the cytosol. XMP:pyrophosphate phosphoribosyltransferase (EC 2.4.2.22), encoded by MGYG000313469_18_17772_18308 or MGYG000313469_6_736_167.
- PRPP + Mercaptopurine <=> PPi + 6-Thioinosine 5'-monophosphate in the cytosol. 6-thioinosine 5'-monophosphate:diphosphate phospho-D-ribosyltransferase (EC 2.4.2.8), encoded by MGYG000313469_18_17772_18308.
- PRPP + 6-Methylmercaptopurine => PPi + 6-Methylthioinosine-5'-monophosphate in the cytosol. 6-methylthiopurine 5'-monophosphate ribonucleotide:diphosphate phospho-D-ribosyltransferase (EC 2.4.2.8), encoded by MGYG000313469_18_17772_18308.
- PRPP + Thioguanine <=> PPi + 6-Thioguanosine monophosphate in the cytosol. 6-thioguanosine monophosphate:diphosphate phospho-D-ribosyltransferase (EC 2.4.2.8), encoded by MGYG000313469_18_17772_18308.